# Cardiolipin Biosynthesis CL(a-13:0/i-16:0/i-12:0/a-13:0)[rac] (SMP0513658)

Organism: Mus musculus
Category: Metabolite Pathway / Metabolic

## Summary
Cardiolipin (CL) is an important component of the inner mitochondrial membrane where it constitutes about 20% of the total lipid composition. It is essential for the optimal function of numerous enzymes that are involved in mitochondrial energy metabolism (Wikipedia). Cardiolipin biosynthesis occurs mainly in the mitochondria, but there also exists an alternative synthesis route for CDP-diacylglycerol that takes place in the endoplasmic reticulum. This second route may supplement this pathway. All membrane-localized enzymes are coloured dark green in the image. First, dihydroxyacetone phosphate (or glycerone phosphate) from glycolysis is used by the cytosolic enzyme glycerol-3-phosphate dehydrogenase [NAD(+)] to synthesize sn-glycerol 3-phosphate. Second, the mitochondrial outer membrane enzyme glycerol-3-phosphate acyltransferase esterifies an acyl-group to the sn-1 position of sn-glycerol 3-phosphate to form 1-acyl-sn-glycerol 3-phosphate (lysophosphatidic acid or LPA). Third, the enzyme 1-acyl-sn-glycerol-3-phosphate acyltransferase converts LPA into phosphatidic acid (PA or 1,2-diacyl-sn-glycerol 3-phosphate) by esterifying an acyl-group to the sn-2 position of the glycerol backbone. PA is then transferred to the inner mitochondrial membrane to continue cardiolipin synthesis. Fourth, magnesium-dependent phosphatidate cytidylyltransferase catalyzes the conversion of PA into CDP-diacylglycerol. Fifth, CDP-diacylglycerol--glycerol-3-phosphate 3-phosphatidyltransferase synthesizes phosphatidylglycerophosphate (PGP). Sixth, phosphatidylglycerophosphatase and protein-tyrosine phosphatase dephosphorylates PGP to form phosphatidylglycerol (PG). Last, cardiolipin synthase catalyzes the synthesis of cardiolipin by transferring a phosphatidyl group from a second CDP-diacylglycerol to PG. It requires a divalent metal cation cofactor.

## Proteins
Glycerol-3-phosphate dehydrogenase [NAD(+)], cytoplasmic (Gpd1, P13707); Glycerol-3-phosphate dehydrogenase [NAD(+)], cytoplasmic (Gpd1, Q5DTS5); 1-Acyl-sn-glycerol-3-phosphate acyltransferase epsilon (Agpat5, Q9D1E8); 1-acyl-sn-glycerol-3-phosphate acyltransferase epsilon (Agpat5, Q8CGN6); Phosphatidate cytidylyltransferase 2 (Cds2, Q99L43); Phosphatidate cytidylyltransferase 2 (Cds2, Q6NSU1); CDP-diacylglycerol--glycerol-3-phosphate 3-phosphatidyltransferase, mitochondrial (Pgs1, Q8BHF7); CDP-diacylglycerol--glycerol-3-phosphate 3-phosphatidyltransferase, mitochondrial (Pgs1, Q8R4R7); Phosphatidylglycerophosphatase and protein-tyrosine phosphatase 1 (Ptpmt1, Q66GT5); Phosphatidylglycerophosphatase and protein-tyrosine phosphatase 1 (Ptpmt1, Q9D622); Glycerol-3-phosphate acyltransferase; Cardiolipin synthase

## Genes in the diagram
Gpam, Crls1

## Metabolites
Anteisotridecanoyl-CoA; CDP-DG(a-13:0/i-16:0); CDP-DG(i-12:0/a-13:0); Coenzyme A; Cytidine monophosphate; Cytidine triphosphate; Dihydroxyacetone phosphate; Glycerol 3-phosphate; Hydrogen Ion; Isohexadecanoyl-CoA; LysoPA(a-13:0/0:0); NAD; NADH; PA(a-13:0/i-16:0); PG(16:0/16:0); PGP(a-13:0/i-16:0); Phosphate; Pyrophosphate; Water

## Reactions among these elements
1. Dihydroxyacetone phosphate + NADH => Glycerol 3-phosphate + NAD; catalyst: Glycerol-3-phosphate dehydrogenase [NAD(+)], cytoplasmic (Gpd1)
2. Anteisotridecanoyl-CoA + Glycerol 3-phosphate => Coenzyme A + LysoPA(a-13:0/0:0); catalyst: Glycerol-3-phosphate acyltransferase
3. LysoPA(a-13:0/0:0) + Isohexadecanoyl-CoA => PA(a-13:0/i-16:0) + Coenzyme A; catalyst: 1-Acyl-sn-glycerol-3-phosphate acyltransferase epsilon
4. Cytidine triphosphate + PA(a-13:0/i-16:0) => Pyrophosphate + CDP-DG(a-13:0/i-16:0); catalyst: Phosphatidate cytidylyltransferase 2
5. CDP-DG(a-13:0/i-16:0) + Glycerol 3-phosphate => PGP(a-13:0/i-16:0) + Cytidine monophosphate; catalyst: CDP-diacylglycerol--glycerol-3-phosphate 3-phosphatidyltransferase, mitochondrial

## References
PMID 3027100, PMID 3755721, PMID 3015943, PMID 1721057, PMID 16682971, PMID 16141072